Caffeine metabolism in an organism or community that the file does not name
Subsystem of S37_minglc_871_04-11-2021 (andreas-wagner-uzh/community-assembly-2022), a genome-scale metabolic model of an organism or community that the file does not name. It holds 3 reactions.
The model file names no subsystems; reactions are grouped by the subsystem or pathway that their identifiers have in BiGG, VMH, KEGG or MetaCyc, so a group may be only a fragment of its pathway.

- NADPH + O2 + H+ + 1-Methylxanthine -> H2O + NADP + Formaldehyde + xan in the cytosol. rxn07760, no gene assigned.
- S-Adenosyl-L-methionine + 7-Methylxanthine -> S-Adenosyl-homocysteine + Theobromine in the cytosol. S-adenosyl-L-methionine:7-methylxanthine N3-methyltransferase, no gene assigned.
- NADPH + O2 + H+ + Theobromine -> H2O + NADP + Formaldehyde + 7-Methylxanthine in the cytosol. rxn07752, no gene assigned.